Butanoate metabolism - Ehrlichia chaffeensis Jax
KEGG pathway echj00650
Organism: Ehrlichia chaffeensis Jax (Prokaryotes > Bacteria > Alphaproteobacteria > Ehrlichia)
Projected from a reference pathway through KEGG orthologs, so not all of it need apply to this organism.
Only part of this genome's gene assignments is listed here.
Class: Metabolism > Carbohydrate metabolism

Reactions
Succinate <=> Fumarate. Quinone + Succinate <=> Hydroquinone + Fumarate (R02164, EC 1.3.5.1). Catalysed by succinate dehydrogenase flavoprotein subunit: sdhA (ECHJAX_0794); succinate dehydrogenase iron-sulfur subunit: ECHJAX_0793.
(S)-3-Hydroxybutanoyl-CoA <=> Acetoacetyl-CoA. (S)-3-Hydroxybutanoyl-CoA + NAD+ <=> Acetoacetyl-CoA + NADH + H+ (R01975, EC 1.1.1.35). Catalysed by 3-hydroxyacyl-CoA dehydrogenase: ECHJAX_0543.
